GCF_964248195.1 (pascalaldo/bigg_models_data): Transport, Inner Membrane
Organism: an organism or community that the file does not name
56 reactions and 58 genes.
The model file names no subsystems; reactions are grouped by the subsystem or pathway that their identifiers have in BiGG, VMH, KEGG or MetaCyc, so a group may be only a fragment of its pathway.

- 1,2-Diacyl-sn-glycerol (dihexadecanoyl, n-C16:0) [periplasm] -> 1,2-Diacyl-sn-glycerol (dihexadecanoyl, n-C16:0) [cytosol]. 1,2 diacylglycerol transport via flipping (periplasm to cytoplasm, n-C16:0), no gene assigned. MetaNetX MNXR94678.
- Acetaldehyde [periplasm] <-> Acetaldehyde [cytosol]. Acetaldehyde reversible transport (periplasm), spontaneous (no gene). MetaNetX MNXR95212.
- Adenine [periplasm] + H+ [periplasm] -> Adenine [cytosol] + H+ [cytosol]. Adenine transport via proton symport (reversible) (periplasm), encoded by CLOINNGCF_964248195_17505. Rhea 28719, 28720; MetaNetX MNXR95446.
- 2-Aminoethylphosphonate [periplasm] + ATP [cytosol] + H2O [cytosol] -> 2-Aminoethylphosphonate [cytosol] + ADP [cytosol] + H+ [cytosol] + Phosphate [cytosol]. AEP transport via ABC system periplasm, encoded by CLOINNGCF_964248195_12420 or (CLOINNGCF_964248195_11305 and CLOINNGCF_964248195_13975 and CLOINNGCF_964248195_13980). Rhea 32775, 32776; MetaNetX MNXR95498.
- (2R,4S)-2-methyl-2,3,3,4-tetrahydroxytetrahydrofuran [cytosol] -> (2R,4S)-2-methyl-2,3,3,4-tetrahydroxytetrahydrofuran [periplasm]. Quorum signal AI-2 exporter, encoded by CLOINNGCF_964248195_13875.
- D-Alanyl-D-alanine [periplasm] + ATP [cytosol] + H2O [cytosol] -> ADP [cytosol] + D-Alanyl-D-alanine [cytosol] + H+ [cytosol] + Phosphate [cytosol]. D-alanyl-D-alanine (DalaDala) transport via ABC system (periplasm), encoded by CLOINNGCF_964248195_06160 or CLOINNGCF_964248195_06165 or (CLOINNGCF_964248195_06160 and CLOINNGCF_964248195_06165). MetaNetX MNXR95677.
- L-Aspartate [periplasm] + ATP [cytosol] + H2O [cytosol] -> ADP [cytosol] + L-Aspartate [cytosol] + H+ [cytosol] + Phosphate [cytosol]. L-aspartate transport via ABC system (periplasm) (EC 3.6.3.21), encoded by CLOINNGCF_964248195_08250 or CLOINNGCF_964248195_09585. Rhea 29039, 29040; MetaNetX MNXR96103.
- L-Aspartate [periplasm] <-> L-Aspartate [cytosol]. L-aspartate uptake via facillitated diffusion, no gene assigned.
- L-Aspartate [periplasm] + Succinate [cytosol] <-> L-Aspartate [cytosol] + Succinate [periplasm]. Succinate:aspartate antiporter (periplasm), encoded by CLOINNGCF_964248195_18175. Rhea 29343, 29344; MetaNetX MNXR104611.
- Fumarate [periplasm] + Succinate [cytosol] <-> Fumarate [cytosol] + Succinate [periplasm]. Succinate:fumarate antiporter (periplasm), encoded by CLOINNGCF_964248195_18175. Rhea 29323, 29324; MetaNetX MNXR104633.
- L-Malate [periplasm] + Succinate [cytosol] <-> L-Malate [cytosol] + Succinate [periplasm]. Succinate:malate antiporter (periplasm), encoded by CLOINNGCF_964248195_18175. Rhea 29327, 29328; MetaNetX MNXR97456.
- ATP [cytosol] + Calcium [periplasm] + H2O [cytosol] -> ADP [cytosol] + Calcium [cytosol] + H+ [cytosol] + Phosphate [cytosol]. Calcium transport via ABC system (periplasm) (EC 3.6.3.8), encoded by CLOINNGCF_964248195_07875. Rhea 18105, 18106; MetaNetX MNXR96434.
- Cellobiose [extracellular space] + Phosphoenolpyruvate [cytosol] -> 6-Phospho-beta-D-glucosyl-(1,4)-D-glucose [cytosol] + Pyruvate [cytosol]. Cellobiose transport via PEPPyr PTS, encoded by CLOINNGCF_964248195_04585 or (CLOINNGCF_964248195_06135 and CLOINNGCF_964248195_15860) or (CLOINNGCF_964248195_16835 and CLOINNGCF_964248195_16845) or (CLOINNGCF_964248195_04635 and CLOINNGCF_964248195_06135 and CLOINNGCF_964248195_15860) or (CLOINNGCF_964248195_04635 and CLOINNGCF_964248195_06135 and CLOINNGCF_964248195_15860 and CLOINNGCF_964248195_16845) or (CLOINNGCF_964248195_06135 and CLOINNGCF_964248195_08190 and CLOINNGCF_964248195_12440 and CLOINNGCF_964248195_15860) or (CLOINNGCF_964248195_04635 and CLOINNGCF_964248195_06135 and CLOINNGCF_964248195_15860 and CLOINNGCF_964248195_16835 and CLOINNGCF_964248195_16845). MetaNetX MNXR96586.
- CO2 [periplasm] <-> CO2 [cytosol]. CO2 transporter via diffusion (periplasm), spontaneous (no gene). MetaNetX MNXR96810.
- Carbon monoxide [periplasm] <-> Carbon monoxide [cytosol]. Co transport via diffusion (periplasm to cytosol), spontaneous (no gene). MetaNetX MNXR96863.
- D-Alanine [periplasm] + ATP [cytosol] + H2O [cytosol] -> ADP [cytosol] + D-Alanine [cytosol] + H+ [cytosol] + Phosphate [cytosol]. D-alanine transport via ABC peptide transporter, encoded by CLOINNGCF_964248195_15565.
- Ethanol [periplasm] <-> Ethanol [cytosol]. Ethanol reversible transport via diffusion (periplasm), spontaneous (no gene). Rhea 35267, 35268; MetaNetX MNXR97980.
- FAD [cytosol] -> FAD [periplasm]. FAD transporter, periplasm, encoded by CLOINNGCF_964248195_06015.
- Formaldehyde [periplasm] <-> Formaldehyde [cytosol]. Formaldehyde transport via diffusion (periplasm), spontaneous (no gene). MetaNetX MNXR99238.
- Fe2+ [periplasm] + GTP [cytosol] + H2O [cytosol] -> Fe2+ [cytosol] + GDP [cytosol] + H+ [cytosol] + Phosphate [cytosol]. Iron (II) transport via ABC system (GTP) (periplasm), encoded by CLOINNGCF_964248195_01635 or CLOINNGCF_964248195_16580. MetaNetX MNXR99502.
- Iron (Fe3+) [periplasm] + GTP [cytosol] + H2O [cytosol] -> Iron (Fe3+) [cytosol] + GDP [cytosol] + H+ [cytosol] + Phosphate [cytosol]. Iron (III) transport via ABC system (GTP) (periplasm), encoded by CLOINNGCF_964248195_01635. MetaNetX MNXR99513.
- FMN C17H19N4O9P [cytosol] -> FMN C17H19N4O9P [periplasm]. FMN transporter, periplasm, encoded by CLOINNGCF_964248195_06015.
- D-Fructose [periplasm] + Phosphoenolpyruvate [cytosol] -> D-Fructose 6-phosphate [cytosol] + Pyruvate [cytosol]. Fructose transport via PEP:Pyr PTS (f6p generating) (periplasm), encoded by (CLOINNGCF_964248195_11045 and CLOINNGCF_964248195_13440) or (CLOINNGCF_964248195_11045 and CLOINNGCF_964248195_16040) or (CLOINNGCF_964248195_16040 and CLOINNGCF_964248195_20695). MetaNetX MNXR99662.
- D-Fructose [periplasm] + Phosphoenolpyruvate [cytosol] -> D-Fructose 1-phosphate [cytosol] + Pyruvate [cytosol]. D-fructose transport via PEP:Pyr PTS (periplasm), encoded by CLOINNGCF_964248195_15465. MetaNetX MNXR99661.
- Fumarate [periplasm] + 3 H+ [periplasm] -> Fumarate [cytosol] + 3 H+ [cytosol]. Fumarate transport via proton symport (3 H) (periplasm), encoded by CLOINNGCF_964248195_18175. MetaNetX MNXR99712.
- ATP [cytosol] + D-Galactose [periplasm] + H2O [cytosol] -> ADP [cytosol] + D-Galactose [cytosol] + H+ [cytosol] + Phosphate [cytosol]. D-galactose transport via ABC system (periplasm) (EC 3.6.3.17), encoded by CLOINNGCF_964248195_00805 or CLOINNGCF_964248195_00810 or (CLOINNGCF_964248195_00805 and CLOINNGCF_964248195_00810) or (CLOINNGCF_964248195_00810 and CLOINNGCF_964248195_03695). MetaNetX MNXR100023.
- ATP [cytosol] + D-Glucose [periplasm] + H2O [cytosol] -> ADP [cytosol] + D-Glucose [cytosol] + H+ [cytosol] + Phosphate [cytosol]. D-glucose transport via ABC system (periplasm) (EC 3.6.3.17), encoded by CLOINNGCF_964248195_00805 or CLOINNGCF_964248195_13980 or (CLOINNGCF_964248195_00805 and CLOINNGCF_964248195_00810) or (CLOINNGCF_964248195_00810 and CLOINNGCF_964248195_03695). MetaNetX MNXR100236.
- D-Glucose [periplasm] + Phosphoenolpyruvate [cytosol] -> D-Glucose 6-phosphate [cytosol] + Pyruvate [cytosol]. D-glucose transport via PEP:Pyr PTS (periplasm), encoded by CLOINNGCF_964248195_04575 or (CLOINNGCF_964248195_11045 and CLOINNGCF_964248195_13440) or (CLOINNGCF_964248195_11045 and CLOINNGCF_964248195_16040) or (CLOINNGCF_964248195_16040 and CLOINNGCF_964248195_20695). MetaNetX MNXR100237.
- Glycerol [cytosol] <-> Glycerol [periplasm]. Glycerol transport via channel (periplasm), spontaneous (no gene). Rhea 29675, 29676; MetaNetX MNXR100343.
- Guanine [periplasm] + H+ [periplasm] -> Guanine [cytosol] + H+ [cytosol]. Guanine transport in via proton symport (periplasm), encoded by CLOINNGCF_964248195_19730. MetaNetX MNXR100466.
- Guanine [periplasm] <-> Guanine [cytosol]. Guanine transport via diffusion (periplasm), no gene assigned. MetaNetX MNXR100465.
- H2O [periplasm] <-> H2O [cytosol]. H2O transport via diffusion (periplasm), spontaneous (no gene). Rhea 29667, 29668; MetaNetX MNXR98641.
- Hydrogen [periplasm] <-> Hydrogen [cytosol]. Hydrogen transport diffusion (periplasm), spontaneous (no gene). MetaNetX MNXR100495.
- ATP [cytosol] + H2O [cytosol] + Potassium [periplasm] -> ADP [cytosol] + H+ [periplasm] + Potassium [cytosol] + Phosphate [cytosol]. H+/K+ gastric/non-gastric P-ATPase and ABC ATPase (periplasm) (EC 3.6.3.10, 3.6.3.12), encoded by CLOINNGCF_964248195_07485 and CLOINNGCF_964248195_07490. Rhea 16777, 16778; MetaNetX MNXR100657.
- H+ [periplasm] + Hypoxanthine [periplasm] -> H+ [cytosol] + Hypoxanthine [cytosol]. Hypoxanthine transport in via proton symport (periplasm), encoded by CLOINNGCF_964248195_19730. MetaNetX MNXR100748.
- Hypoxanthine [periplasm] <-> Hypoxanthine [cytosol]. Hypoxanthine transport (periplasm), no gene assigned. MetaNetX MNXR100749.
- 2(alpha-D-Mannosyl)-D-glycerate [periplasm] + Phosphoenolpyruvate [cytosol] -> 2(alpha-D-Mannosyl-6-phosphate)-D-glycerate [cytosol] + Pyruvate [cytosol]. 2-O-alpha-mannosyl-D-glycerate transport via PEP:Pyr PTS (periplasm), encoded by CLOINNGCF_964248195_15475. MetaNetX MNXR101394.
- Methanol [periplasm] <-> Methanol [cytosol]. Methanol reversible transport via diffusion (periplasm), spontaneous (no gene). Rhea 34871, 34872; MetaNetX MNXR101464.
- H+ [periplasm] + Magnesium [periplasm] -> H+ [cytosol] + Magnesium [cytosol]. Magnesium transport in via proton symport (periplasm), encoded by CLOINNGCF_964248195_07425. MetaNetX MNXR101553.
- Manganese [cytosol] -> Manganese [periplasm]. Manganese transport in via permease (no H+), encoded by CLOINNGCF_964248195_09875.
- D-Mannitol [periplasm] + Phosphoenolpyruvate [cytosol] -> D-Mannitol 1-phosphate [cytosol] + Pyruvate [cytosol]. Mannitol transport via PEP:Pyr PTS (periplasm), encoded by CLOINNGCF_964248195_04685 or (CLOINNGCF_964248195_06405 and CLOINNGCF_964248195_09965) or (CLOINNGCF_964248195_10860 and CLOINNGCF_964248195_10865). MetaNetX MNXR101677.
- ATP [cytosol] + H2O [cytosol] + 1,2-dihexadecanoyl-sn-glycerol 3-phosphate [cytosol] -> ADP [cytosol] + H+ [cytosol] + 1,2-dihexadecanoyl-sn-glycerol 3-phosphate [periplasm] + Phosphate [cytosol]. Phosphatidate transport via ABC system (n-C16:0, periplasm), encoded by CLOINNGCF_964248195_00130 or CLOINNGCF_964248195_03450 or CLOINNGCF_964248195_05390. MetaNetX MNXR102307.
- ATP [cytosol] + H2O [cytosol] + Phosphatidylglycerol (dihexadecanoyl, n-C16:0) [cytosol] -> ADP [cytosol] + H+ [cytosol] + Phosphatidylglycerol (dihexadecanoyl, n-C16:0) [periplasm] + Phosphate [cytosol]. Phosphatidylglycerol transport via ABC system (n-C16:0, periplasm), encoded by CLOINNGCF_964248195_00130 or CLOINNGCF_964248195_03450 or CLOINNGCF_964248195_05390. MetaNetX MNXR102519.
- ATP [cytosol] + H2O [cytosol] + Phosphatidylglycerophosphate (dihexadecanoyl, n-C16:0) [cytosol] -> ADP [cytosol] + H+ [cytosol] + Phosphatidylglycerophosphate (dihexadecanoyl, n-C16:0) [periplasm] + Phosphate [cytosol]. Phosphatidylglycerophosphate transport via ABC system (n-C16:0, periplasm), encoded by CLOINNGCF_964248195_00130 or CLOINNGCF_964248195_03450 or CLOINNGCF_964248195_05390. MetaNetX MNXR102553.
- ATP [cytosol] + H2O [cytosol] + L-Prolinylglycine [periplasm] -> ADP [cytosol] + H+ [cytosol] + Phosphate [cytosol] + L-Prolinylglycine [cytosol]. L-Prolinylglycine (Pro-Gly) transport via ABC system (periplasm), encoded by CLOINNGCF_964248195_06160 or CLOINNGCF_964248195_06165 or (CLOINNGCF_964248195_06160 and CLOINNGCF_964248195_06165). MetaNetX MNXR103190.
- 3 Hydroxy 4Z decenic acid [periplasm] <-> 3 Hydroxy 4Z decenic acid [cytosol]. R 3 Hydroxy acid transport diffusion C101   periplasm, no gene assigned.
- ATP [cytosol] + Chromate [periplasm] + H2O [cytosol] -> ADP [cytosol] + Chromate [cytosol] + H+ [cytosol] + Phosphate [cytosol]. Chromate transport via ABC system (periplasm), encoded by CLOINNGCF_964248195_10060 or CLOINNGCF_964248195_11310. MetaNetX MNXR96912.
- Chromate [cytosol] + H+ [periplasm] -> Chromate [periplasm] + H+ [cytosol]. Chromate transport out via proton antiport (cytoplasm to periplasm), encoded by CLOINNGCF_964248195_20445. MetaNetX MNXR96913.
- ATP [cytosol] + L-Cysteine [cytosol] + H2O [cytosol] -> ADP [cytosol] + L-Cysteine [periplasm] + H+ [cytosol] + Phosphate [cytosol]. L-cysteine export via ABC system (cytoplasm to periplasm) (EC 3.6.3.21), encoded by CLOINNGCF_964248195_16235. Rhea 29783, 29784; MetaNetX MNXR97026.
- ATP [cytosol] + L-Cysteine [periplasm] + H2O [cytosol] -> ADP [cytosol] + L-Cysteine [cytosol] + H+ [cytosol] + Phosphate [cytosol]. L-cysteine uptake via ABC system (periplasm) (EC 3.6.3.21), encoded by CLOINNGCF_964248195_08015 or CLOINNGCF_964248195_08375. Rhea 29783, 29784; MetaNetX MNXR97025.
- L-Cysteine [cytosol] -> L-Cysteine [periplasm]. L-cysteine export via facilitated transport, encoded by CLOINNGCF_964248195_13700 or CLOINNGCF_964248195_20130. Rhea 29655, 29656; MetaNetX MNXR97029.
- ATP [cytosol] + Reduced glutathione [cytosol] + H2O [cytosol] -> ADP [cytosol] + Reduced glutathione [periplasm] + H+ [cytosol] + Phosphate [cytosol]. Glutathione export via ABC system (cytoplasm to periplasm), encoded by CLOINNGCF_964248195_16235. Rhea 29787, 29788; MetaNetX MNXR100447.
- ATP [cytosol] + Reduced glutathione [periplasm] + H2O [cytosol] -> ADP [cytosol] + Reduced glutathione [cytosol] + H+ [cytosol] + Phosphate [cytosol]. Reduced glutathione via ABC system (periplasm), encoded by CLOINNGCF_964248195_06160. Rhea 29787, 29788; MetaNetX MNXR100448.
- ATP [cytosol] + H2O [cytosol] + L-Valine [periplasm] -> ADP [cytosol] + H+ [cytosol] + Phosphate [cytosol] + L-Valine [cytosol]. L-valine transport via ABC system (periplasm), encoded by CLOINNGCF_964248195_15565 or CLOINNGCF_964248195_15570 or (CLOINNGCF_964248195_15565 and CLOINNGCF_964248195_15570) or (CLOINNGCF_964248195_15570 and CLOINNGCF_964248195_15580) or (CLOINNGCF_964248195_15565 and CLOINNGCF_964248195_15570 and CLOINNGCF_964248195_15580). Rhea 29803, 29804; MetaNetX MNXR105187.
- H+ [periplasm] + L-Valine [cytosol] -> H+ [cytosol] + L-Valine [periplasm]. L-valine transport out via proton antiport (periplasm), encoded by CLOINNGCF_964248195_06475.
- H+ [periplasm] + L-Valine [periplasm] -> H+ [cytosol] + L-Valine [cytosol]. L-valine reversible transport via proton symport (periplasm), encoded by CLOINNGCF_964248195_06475. MetaNetX MNXR105188.